# Pentose phosphate pathway - Streptococcus agalactiae SA20
KEGG pathway sags00030
Organism: Streptococcus agalactiae SA20 (Prokaryotes > Bacteria > Bacilli > Streptococcus)
Projected from a reference pathway through KEGG orthologs, so not all of it need apply to this organism.
Class: Metabolism > Carbohydrate metabolism

[Pentose phosphate pathway, non-oxidative phase, fructose-6P => ribose-5P (module M00007, complete in this genome)]
Step 1: D-Fructose 6-phosphate + D-Glyceraldehyde 3-phosphate <=> D-Erythrose 4-phosphate + D-Xylulose 5-phosphate (R01067, EC 2.2.1.1). Catalysed by transketolase: tkt (SaSA20_0250), SaSA20_0193.
Step 2: D-Erythrose 4-phosphate + D-Fructose 6-phosphate <=> Sedoheptulose 7-phosphate + D-Glyceraldehyde 3-phosphate. Sedoheptulose 7-phosphate + D-Glyceraldehyde 3-phosphate <=> D-Erythrose 4-phosphate + D-Fructose 6-phosphate (R08575, EC 2.2.1.2). Catalysed by transaldolase: SaSA20_1517.
Step 3: Sedoheptulose 7-phosphate + D-Glyceraldehyde 3-phosphate <=> D-Ribose 5-phosphate + D-Xylulose 5-phosphate (R01641, EC 2.2.1.1). Catalysed by transketolase: tkt, SaSA20_0193.
Step 4: D-Xylulose 5-phosphate <=> D-Ribulose 5-phosphate. D-Ribulose 5-phosphate <=> D-Xylulose 5-phosphate (R01529, EC 5.1.3.1). Catalysed by ribulose-phosphate 3-epimerase: rpe (SaSA20_1483).
Step 5: D-Ribulose 5-phosphate <=> D-Ribose 5-phosphate. D-Ribose 5-phosphate <=> D-Ribulose 5-phosphate (R01056, EC 5.3.1.6). Catalysed by ribose 5-phosphate isomerase A: rpiA (SaSA20_1002).

[Pentose phosphate pathway (Pentose phosphate cycle) (module M00004, partly present)]
Step 1: beta-D-Glucose 6-phosphate => D-Glucono-1,5-lactone 6-phosphate. Reaction R02736 or R10907. No gene is listed for this step.
Step 2: D-Glucono-1,5-lactone 6-phosphate => 6-Phospho-D-gluconate. Reaction R02035. No gene is listed for this step.
Step 3: 6-Phospho-D-gluconate => D-Ribulose 5-phosphate. Reaction R01528 or R10221. No gene is listed for this step.
Step 4: D-Ribulose 5-phosphate <=> D-Xylulose 5-phosphate. Reaction R01529 (rpe), as in step 4 of module M00007.
Step 5: From the product of step 3: D-Ribulose 5-phosphate <=> D-Ribose 5-phosphate. Reaction R01056 (rpiA), as in step 5 of module M00007.
Step 6: D-Ribose 5-phosphate + D-Xylulose 5-phosphate <=> Sedoheptulose 7-phosphate + D-Glyceraldehyde 3-phosphate. Reaction R01641 (tkt, SaSA20_0193), as in step 3 of module M00007.
Step 7: Sedoheptulose 7-phosphate + D-Glyceraldehyde 3-phosphate <=> D-Erythrose 4-phosphate + D-Fructose 6-phosphate. Reaction R08575 (SaSA20_1517), as in step 2 of module M00007.
Step 8: D-Erythrose 4-phosphate + D-Xylulose 5-phosphate <=> D-Fructose 6-phosphate + D-Glyceraldehyde 3-phosphate. Reaction R01067 (tkt, SaSA20_0193), as in step 1 of module M00007.
Step 9: D-Fructose 6-phosphate <=> alpha-D-Glucose 6-phosphate. alpha-D-Glucose 6-phosphate <=> D-Fructose 6-phosphate (R13199, EC 5.3.1.9). Catalysed by glucose-6-phosphate isomerase: pga (SaSA20_0368).
Step 10: alpha-D-Glucose 6-phosphate <=> beta-D-Glucose 6-phosphate (R02739, EC 5.3.1.9). Catalysed by glucose-6-phosphate isomerase: pga.

[Formaldehyde assimilation, ribulose monophosphate pathway (module M00345, partly present)]
Step 1: D-Ribulose 5-phosphate + Formaldehyde <=> D-arabino-Hex-3-ulose 6-phosphate. Reaction R05338. No gene is listed for this step.
Step 2: D-arabino-Hex-3-ulose 6-phosphate <=> D-Fructose 6-phosphate. Reaction R05339. No gene is listed for this step.
Step 3: D-Fructose 6-phosphate => D-Fructose 1,6-bisphosphate. ATP + D-Fructose 6-phosphate <=> ADP + D-Fructose 1,6-bisphosphate (R00756, EC 2.7.1.11). Catalysed by 6-phosphofructokinase 1: pfkA (SaSA20_0789).
Step 4: D-Fructose 1,6-bisphosphate <=> D-Glyceraldehyde 3-phosphate. D-Fructose 1,6-bisphosphate <=> Glycerone phosphate + D-Glyceraldehyde 3-phosphate (R01068, EC 4.1.2.13). Catalysed by fructose-bisphosphate aldolase, class II: fba (SaSA20_0124).

[Further reactions]
- 2-Dehydro-3-deoxy-6-phospho-D-gluconate <=> D-Glyceraldehyde 3-phosphate + Pyruvate (R05605, EC 4.1.2.14). Catalysed by 2-dehydro-3-deoxyphosphogluconate aldolase / (4S)-4-hydroxy-2-oxoglutarate aldolase: SaSA20_1561.
- D-Ribose 5-phosphate <=> 5-Phospho-alpha-D-ribose 1-diphosphate. ATP + D-Ribose 5-phosphate <=> AMP + 5-Phospho-alpha-D-ribose 1-diphosphate (R01049, EC 2.7.6.1). Catalysed by ribose-phosphate pyrophosphokinase: prs (SaSA20_0017), prs2 (SaSA20_0916).
- 2-Dehydro-3-deoxy-D-gluconate => 2-Dehydro-3-deoxy-6-phospho-D-gluconate. ATP + 2-Dehydro-3-deoxy-D-gluconate <=> ADP + 2-Dehydro-3-deoxy-6-phospho-D-gluconate (R01541, EC 2.7.1.45). Catalysed by 2-dehydro-3-deoxygluconokinase: SaSA20_1560.
- D-Glyceraldehyde 3-phosphate => 3-Phospho-D-glycerate. D-Glyceraldehyde 3-phosphate + NADP+ + H2O <=> 3-Phospho-D-glycerate + NADPH + H+ (R01058, EC 1.2.1.9). Catalysed by glyceraldehyde-3-phosphate dehydrogenase (NADP+): gapN (SaSA20_0697).
- D-Fructose 1,6-bisphosphate => D-Fructose 6-phosphate. D-Fructose 1,6-bisphosphate + H2O <=> D-Fructose 6-phosphate + Orthophosphate (R00762, EC 3.1.3.11). Catalysed by fructose-1,6-bisphosphatase III: SaSA20_0501.
- alpha-D-Glucose 6-phosphate <=> beta-D-Fructose 6-phosphate (R02740, EC 5.3.1.9). Catalysed by glucose-6-phosphate isomerase: pga.
- D-Ribose <=> D-Ribose 5-phosphate. ATP + D-Ribose <=> ADP + D-Ribose 5-phosphate (R01051, EC 2.7.1.15). Catalysed by ribokinase: rbsK (SaSA20_0116).
- alpha-D-Ribose 1-phosphate <=> D-Ribose 5-phosphate (R01057, EC 5.4.2.2, 5.4.2.7). Catalysed by phosphoglucomutase: pgmA (SaSA20_0890), SaSA20_0478; phosphopentomutase: deoB1 (SaSA20_1001), deoB (SaSA20_1680).
- 2-Deoxy-D-ribose 1-phosphate <=> 2-Deoxy-D-ribose 5-phosphate (R02749, EC 5.4.2.7). Catalysed by phosphopentomutase: deoB1, deoB.
- 2-Deoxy-D-ribose 5-phosphate <=> D-Glyceraldehyde 3-phosphate. 2-Deoxy-D-ribose 5-phosphate <=> D-Glyceraldehyde 3-phosphate + Acetaldehyde (R01066, EC 4.1.2.4). Catalysed by deoxyribose-phosphate aldolase: deoC (SaSA20_1681).
- Deoxyribose <=> 2-Deoxy-D-ribose 5-phosphate. 2-Deoxy-D-ribose 5-phosphate + ADP <=> Deoxyribose + ATP (R02750, EC 2.7.1.15). Catalysed by ribokinase: rbsK.

[Modules complete in this genome]
- PRPP biosynthesis, ribose-5P => PRPP (M00005)
- Pentose phosphate pathway, non-oxidative phase, fructose-6P => ribose-5P (M00007)
